Path2Models BMID000000142368: Fatty acid elongation
Organism: Streptococcus dysgalactiae subsp. equisimilis RE378
8 reactions and 4 genes.
The model assigns no subsystems; reactions are grouped by the KEGG pathway of their KEGG reaction, so a group may be only a fragment of its pathway. Arrows are two-way because the pipeline did not curate directions.

1. butanoyl-CoA:acetyl-CoA C-butanoyltransferase, EC 2.3.1.155, 2.3.1.16, 2.3.1.9
   CoA + 3-oxohexanoyl-CoA ⇌ acetyl-CoA(4-) + butanoyl-CoA  (intracellular)
   Genes: GGS_0536 or GGS_1533

2. (S)-hydroxyhexanoyl-CoA:NAD+ oxidoreductase, EC 1.1.1.211, 1.1.1.35
   H(+) + NADH(2-) + 3-oxohexanoyl-CoA ⇌ (S)-3-hydroxyhexanoyl-CoA + NAD(+)  (intracellular)
   Genes: GGS_1465

3. (S)-hydroxyoctanoyl-CoA:NAD+ oxidoreductase, EC 1.1.1.211, 1.1.1.35
   H(+) + NADH(2-) + 3-oxooctanoyl-CoA ⇌ (S)-3-hydroxyoctanoyl-CoA + NAD(+)  (intracellular)
   Genes: GGS_1465

4. (S)-hydroxydecanoyl-CoA:NAD+ oxidoreductase, EC 1.1.1.211, 1.1.1.35
   H(+) + NADH(2-) + 3-oxodecanoyl-CoA ⇌ (S)-3-hydroxydecanoyl-CoA + NAD(+)  (intracellular)
   Genes: GGS_1465

5. (S)-3-hydroxydodecanoyl-CoA:NAD+ oxidoreductase, EC 1.1.1.211, 1.1.1.35
   H(+) + NADH(2-) + 3-oxolauroyl-CoA ⇌ (S)-3-hydroxylauroyl-CoA + NAD(+)  (intracellular)
   Genes: GGS_1465

6. (S)-3-Hydroxytetradecanoyl-CoA:NAD+ oxidoreductase, EC 1.1.1.211, 1.1.1.35
   H(+) + NADH(2-) + 3-oxotetradecanoyl-CoA ⇌ (S)-3-hydroxytetradecanoyl-CoA + NAD(+)  (intracellular)
   Genes: GGS_1465

7. (S)-3-Hydroxyhexadecanoyl-CoA:NAD+ oxidoreductase, EC 1.1.1.211, 1.1.1.35
   H(+) + NADH(2-) + 3-oxopalmitoyl-CoA(4-) ⇌ NAD(+) + (S)-3-hydroxypalmitoyl-CoA  (intracellular)
   Genes: GGS_1465

8. Palmitoyl-CoA hydrolase, EC 3.1.2.2, 3.1.2.22
   H2O + palmitoyl-CoA ⇌ H(+) + palmitate + CoA  (intracellular)
   Genes: GGS_0537

Genes: GGS_0536, GGS_1533, GGS_1465, GGS_0537